Valine, leucine and isoleucine degradation in Bacillus atrophaeus (strain 1942)
Subsystem of Path2Models BMID000000140542, a genome-scale metabolic model of Bacillus atrophaeus (strain 1942). It holds 27 reactions and 38 genes.
The model assigns no subsystems; reactions are grouped by the KEGG pathway of their KEGG reaction, so a group may be only a fragment of its pathway. Arrows are two-way because the pipeline did not curate directions.

1. succinyl-CoA:acetoacetate CoA-transferase, EC 2.8.3.5
   acetoacetate + succinyl-CoA(5-) <=> acetoacetyl-CoA(4-) + succinate(2-)  (intracellular)
   Genes: BATR1942_17510 or BATR1942_17515

2. Acetyl-CoA:acetyl-CoA C-acetyltransferase, EC 2.3.1.16, 2.3.1.9
   CoA + acetoacetyl-CoA(4-) <=> 2 acetyl-CoA(4-)  (intracellular)
   Genes: BATR1942_10390

3. (S)-3-hydroxy-3-methylglutaryl-CoA acetoacetate-lyase (acetyl-CoA-forming), EC 4.1.3.4
   acetoacetate + acetyl-CoA(4-) <=> (3S)-3-hydroxy-3-methylglutaryl-CoA(5-)  (intracellular)
   Genes: BATR1942_07165 or MetaCyc_GHTA_1450_MONOMER

4. acetyl-CoA:propanoyl-CoA 2-C-acetyltransferase, EC 2.3.1.16, 2.3.1.9
   CoA + 2-methylacetoacetyl-CoA(4-) <=> acetyl-CoA(4-) + propionyl-CoA(4-)  (intracellular)
   Genes: BATR1942_14335

5. Propanoyl-CoA:carbon-dioxide ligase (ADP-forming), EC 6.4.1.3
   H(+) + (S)-methylmalonyl-CoA(5-) + ADP + phosphate <=> ATP + bicarbonate + propionyl-CoA(4-)  (intracellular)
   Genes: BATR1942_10270

6. (S)-Methylmalonate semialdehyde:NAD+ oxidoreductase (CoA-propanoylating), EC 1.2.1.27
   CoA + NAD(+) + (S)-methylmalonate semialdehyde <=> NADH(2-) + CO(2) + propionyl-CoA(4-)  (intracellular)
   Genes: BATR1942_02820 or BATR1942_17890

7. R07603, EC 1.2.4.4
   2 H(+) + (S)-3-methyl-2-oxovalerate + Thiamine diphosphate <=> CO(2) + 2-Methyl-1-hydroxybutyl-TPP  (intracellular)
   Genes: BATR1942_10325 or BATR1942_10330 or BATR1942_01655 or BATR1942_05075 or BATR1942_10320 or BATR1942_10335

8. R07604, EC 1.2.4.4
   H(+) + [Dihydrolipoyllysine-residue (2-methylpropanoyl)transferase] S-(2-methylbutanoyl)dihydrolipoyllysine + Thiamine diphosphate <=> 2-Methyl-1-hydroxybutyl-TPP + Enzyme N6-(lipoyl)lysine  (intracellular)
   Genes: BATR1942_10325 or BATR1942_10330 or BATR1942_01655 or BATR1942_05075 or BATR1942_10320 or BATR1942_10335

9. enzyme N6-(dihydrolipoyl)lysine:NAD+ oxidoreductase, EC 1.8.1.4
   H(+) + NADH(2-) + Enzyme N6-(lipoyl)lysine <=> dihydrolipoylprotein + NAD(+)  (intracellular)
   Genes: BATR1942_01655 or BATR1942_05075 or BATR1942_10335 or BATR1942_08350 or BATR1942_08355 or BATR1942_10320 or BATR1942_10325 or BATR1942_10330 or BATR1942_01640 or BATR1942_01645 or BATR1942_01650 or BATR1942_05060 or BATR1942_05065 or BATR1942_05070

10. (S)-2-methylbutanoyl-CoA:enzyme N6-(dihydrolipoyl)lysine S-(2-methylbutanoyl)transferase, EC 2.3.1.168
   dihydrolipoylprotein + 2-methylbutanoyl-CoA <=> CoA + [Dihydrolipoyllysine-residue (2-methylpropanoyl)transferase] S-(2-methylbutanoyl)dihydrolipoyllysine  (intracellular)
   Genes: BATR1942_10320 or BATR1942_01655 or BATR1942_05075 or BATR1942_10325 or BATR1942_10330 or BATR1942_10335

11. 2-methylpropanoyl-CoA:enzyme N6-(dihydrolipoyl)lysine S-(2-methylpropanoyl)transferase, EC 2.3.1.168
   dihydrolipoylprotein + isobutyryl-CoA <=> CoA + [Dihydrolipoyllysine-residue (2-methylpropanoyl)transferase] S-(2-methylpropanoyl)dihydrolipoyllysine  (intracellular)
   Genes: BATR1942_10320

12. R07600, EC 1.2.4.4
   H(+) + [Dihydrolipoyllysine-residue (2-methylpropanoyl)transferase] S-(2-methylpropanoyl)dihydrolipoyllysine + Thiamine diphosphate <=> 2-Methyl-1-hydroxypropyl-TPP + Enzyme N6-(lipoyl)lysine  (intracellular)
   Genes: BATR1942_10325 or BATR1942_10330

13. R07599, EC 1.2.4.4
   2 H(+) + 3-methyl-2-oxobutanoate + Thiamine diphosphate <=> CO(2) + 2-Methyl-1-hydroxypropyl-TPP  (intracellular)
   Genes: BATR1942_10325 or BATR1942_10330

14. R07601, EC 1.2.4.4
   2 H(+) + 4-methyl-2-oxopentanoate + Thiamine diphosphate <=> CO(2) + 3-Methyl-1-hydroxybutyl-TPP  (intracellular)
   Genes: BATR1942_10325 or BATR1942_10330

15. R07602, EC 1.2.4.4
   H(+) + [Dihydrolipoyllysine-residue (2-methylpropanoyl)transferase] S-(3-methylbutanoyl)dihydrolipoyllysine + Thiamine diphosphate <=> 3-Methyl-1-hydroxybutyl-TPP + Enzyme N6-(lipoyl)lysine  (intracellular)
   Genes: BATR1942_10325 or BATR1942_10330

16. 3-methylbutanoyl-CoA:enzyme N6-(dihydrolipoyl)lysine S-(3-methylbutanoyl)transferase, EC 2.3.1.168
   dihydrolipoylprotein + isovaleryl-CoA <=> CoA + [Dihydrolipoyllysine-residue (2-methylpropanoyl)transferase] S-(3-methylbutanoyl)dihydrolipoyllysine  (intracellular)
   Genes: BATR1942_10320

17. (3R)-beta-leucine:NAD+ oxidoreductase(deaminating), EC 1.4.1.9
   H2O + (3R)-beta-leucine zwitterion + NAD(+) <=> H(+) + NADH(2-) + NH4(+) + 3-oxo-4-methylpentanoate  (intracellular)
   Genes: BATR1942_10345

18. L-leucine:NAD+ oxidoreductase (deaminating), EC 1.4.1.9
   H(+) + NADH(2-) + NH4(+) + 4-methyl-2-oxopentanoate <=> L-leucine zwitterion + H2O + NAD(+)  (intracellular)
   Genes: BATR1942_10345 or BATR1942_17230 or BATR1942_19840 or MetaCyc_GHTA_2070_MONOMER

19. L-Leucine:2-oxoglutarate aminotransferase, EC 2.6.1.42, 2.6.1.6, 2.6.1.67
   4-methyl-2-oxopentanoate + L-glutamate <=> L-leucine zwitterion + 2-oxoglutarate  (intracellular)
   Genes: BATR1942_17230 or BATR1942_19840 or BATR1942_10345 or MetaCyc_GHTA_4011_MONOMER or MetaCyc_GHTA_3463_MONOMER

20. L-Valine:2-oxoglutarate aminotransferase, EC 2.6.1.42, 2.6.1.6
   3-methyl-2-oxobutanoate + L-glutamate <=> L-valine zwitterion + 2-oxoglutarate  (intracellular)
   Genes: BATR1942_17230 or BATR1942_19840 or BATR1942_10345 or BATR1942_17665 or MetaCyc_GHTA_4011_MONOMER or MetaCyc_GHTA_3463_MONOMER

21. L-Isoleucine:2-oxoglutarate aminotransferase, EC 2.6.1.42, 2.6.1.67
   2-oxoglutarate + L-isoleucine zwitterion <=> (S)-3-methyl-2-oxovalerate + L-glutamate  (intracellular)
   Genes: BATR1942_17230 or BATR1942_19840 or BATR1942_10345 or MetaCyc_GHTA_4011_MONOMER or MetaCyc_GHTA_3463_MONOMER

22. L-Isoleucine:oxygen oxidoreductase (deaminating), EC 1.4.3.2
   H2O + L-isoleucine zwitterion + dioxygen <=> NH4(+) + hydrogen peroxide + (S)-3-methyl-2-oxovalerate  (intracellular)
   Genes: BATR1942_17230 or BATR1942_19840

23. L-Valine:NAD+ oxidoreductase(deaminating), EC 1.4.1.23, 1.4.1.9
   H(+) + NADH(2-) + NH4(+) + 3-methyl-2-oxobutanoate <=> L-valine zwitterion + H2O + NAD(+)  (intracellular)
   Genes: BATR1942_10345 or BATR1942_17230 or BATR1942_17665 or BATR1942_19840

24. (S)-Methylmalonate semialdehyde:NAD+ oxidoreductase, EC 1.2.1.3
   H2O + NAD(+) + (S)-methylmalonate semialdehyde <=> 2 H(+) + NADH(2-) + methylmalonate(2-)  (intracellular)
   Genes: BATR1942_01265 or BATR1942_08325 or BATR1942_16875 or BATR1942_19880

25. 3-Hydroxy-2-methylpropanoate:NAD+ oxidoreductase, EC 1.1.1.31, 1.1.1.35
   3-hydroxy-2-isobutyrate + NAD(+) <=> H(+) + NADH(2-) + (S)-methylmalonate semialdehyde  (intracellular)

26. L-3-amino-isobutanoate:2-oxoglutarate aminotransferase, EC 2.6.1.22
   2-oxoglutarate + (S)-3-aminoisobutyric acid zwitterion <=> L-glutamate + (S)-methylmalonate semialdehyde  (intracellular)
   Genes: BATR1942_20660 or MetaCyc_GHTA_4175_MONOMER

27. Methylmalonyl-CoA epimerase, EC 5.1.99.1
   (R)-methylmalonyl-CoA(5-) <=> (S)-methylmalonyl-CoA(5-)  (intracellular)
   Genes: BATR1942_10275 or BATR1942_17580

Genes: BATR1942_01655, BATR1942_05075, BATR1942_10335, BATR1942_08350, BATR1942_08355, BATR1942_10320, BATR1942_10325, BATR1942_10330, BATR1942_01640, BATR1942_01645, BATR1942_01650, BATR1942_05060, BATR1942_05065, BATR1942_05070, BATR1942_10390, BATR1942_07165, MetaCyc_GHTA_1450_MONOMER, BATR1942_17510, BATR1942_17515, BATR1942_10345, BATR1942_17230, BATR1942_19840, MetaCyc_GHTA_2070_MONOMER, BATR1942_17665, MetaCyc_GHTA_4011_MONOMER, MetaCyc_GHTA_3463_MONOMER, BATR1942_14335, BATR1942_10275, BATR1942_17580, BATR1942_10270, BATR1942_01265, BATR1942_08325, BATR1942_16875, BATR1942_19880, BATR1942_02820, BATR1942_17890, BATR1942_20660, MetaCyc_GHTA_4175_MONOMER